# Butanoate metabolism - Gluconobacter oxydans 621H
KEGG pathway gox00650
Organism: Gluconobacter oxydans 621H (Prokaryotes > Bacteria > Alphaproteobacteria > Gluconobacter)
The steps and any description are KEGG's general ones. This genome's genes are matched to them by orthology.
Class: Metabolism > Carbohydrate metabolism

[Reactions]
Succinate semialdehyde => Succinate. Succinate semialdehyde + NAD+ + H2O <=> Succinate + NADH + H+ (R00713, EC 1.2.1.16). Catalysed by succinate-semialdehyde dehydrogenase / glutarate-semialdehyde dehydrogenase: GOX0499, GOX1122.
Succinate semialdehyde => Succinate. Succinate semialdehyde + NADP+ + H2O <=> Succinate + NADPH + H+ (R00714, EC 1.2.1.16, 1.2.1.79). Catalysed by succinate-semialdehyde dehydrogenase / glutarate-semialdehyde dehydrogenase: GOX0499, GOX1122.
Pyruvate => (S)-2-Acetolactate. (S)-2-Acetolactate + CO2 <=> 2 Pyruvate (R00226, EC 2.2.1.6). Catalysed by acetolactate synthase I/II/III large subunit: GOX1087; acetolactate synthase I/III small subunit: GOX1088.
(R)-Acetoin <=> (R,R)-Butane-2,3-diol. (R,R)-Butane-2,3-diol + NAD+ <=> (R)-Acetoin + NADH + H+ (R02946, EC 1.1.1.4). Catalysed by meso-butanediol dehydrogenase / (S,S)-butanediol dehydrogenase / diacetyl reductase: GOX2036.
Diacetyl => (R)-Acetoin. (R)-Acetoin + NAD+ <=> Diacetyl + NADH + H+ (R02855, EC 1.1.1.303). Catalysed by meso-butanediol dehydrogenase / (S,S)-butanediol dehydrogenase / diacetyl reductase: GOX2036.
Diacetyl => (S)-Acetoin. Diacetyl + NADH + H+ <=> (S)-Acetoin + NAD+ (R09078, EC 1.1.1.304). Catalysed by meso-butanediol dehydrogenase / (S,S)-butanediol dehydrogenase / diacetyl reductase: GOX2036.
(S)-Acetoin <=> (S,S)-Butane-2,3-diol. (S,S)-Butane-2,3-diol + NAD+ <=> (S)-Acetoin + NADH + H+ (R03707, EC 1.1.1.76). Catalysed by meso-butanediol dehydrogenase / (S,S)-butanediol dehydrogenase / diacetyl reductase: GOX2036.
meso-2,3-Butanediol <=> (R)-Acetoin. meso-2,3-Butanediol + NAD+ <=> (R)-Acetoin + NADH + H+ (R10505, EC 1.1.1.-). Catalysed by meso-butanediol dehydrogenase / (S,S)-butanediol dehydrogenase / diacetyl reductase: GOX2036.
